1496.2550.PATRIC.KEGGprot.bhi (csbl/cdifficile_diet_interactions): genome-scale metabolic model of an organism or community that the file does not name
File 1496.2550.PATRIC.KEGGprot.bhi.sbml in the GitHub repository csbl/cdifficile_diet_interactions.

The model has 1101 reactions, 1204 metabolites and 1202 genes. Metabolites by compartment: cytosol 1158, extracellular 46.
The model file names no subsystems; reactions are grouped by the subsystem or pathway that their identifiers have in BiGG, VMH, KEGG or MetaCyc, so a group may be only a fragment of its pathway.

Subsystems (reactions, genes):
- Reactions with no subsystem: 101, 182
- Purine metabolism: 73, 84
- Pyrimidine metabolism: 59, 56
- Exchange and demand reactions: 47, 0
- Porphyrin and chlorophyll metabolism: 39, 46
- Transport: 39, 0
- Glycolysis / Gluconeogenesis: 28, 65
- Cysteine and methionine metabolism: 26, 39
- Arginine and proline metabolism: 23, 45
- Fatty acid biosynthesis: 22, 14
- Alanine, aspartate and glutamate metabolism: 20, 37
- Glycine, serine and threonine metabolism: 20, 32
- Fructose and mannose metabolism: 19, 72
- Phenylalanine, tyrosine and tryptophan biosynthesis: 18, 23
- Amino sugar and nucleotide sugar metabolism: 17, 24
- Starch and sucrose metabolism: 16, 35
- Pentose phosphate pathway: 16, 33
- Terpenoid backbone biosynthesis: 16, 14
- Phenylalanine metabolism: 15, 36
- Nicotinate and nicotinamide metabolism: 15, 16
- Methane metabolism: 15, 31
- Ubiquinone and other terpenoid-quinone biosynthesis: 15, 27
- Histidine metabolism: 14, 21
- Glycerophospholipid metabolism: 14, 20
- Pantothenate and CoA biosynthesis: 14, 13
- One carbon pool by folate: 14, 9
- Galactose metabolism: 13, 40
- Valine, leucine and isoleucine biosynthesis: 13, 7
- Lysine biosynthesis: 12, 36
- Folate biosynthesis: 12, 16
- Biosynthesis of unsaturated fatty acids: 11, 5
- Vitamin B6 metabolism: 10, 5
- Riboflavin metabolism: 10, 15
- Glyoxylate and dicarboxylate metabolism: 9, 18
- Thiamine metabolism: 9, 16
- Pyruvate metabolism: 9, 25
- Tryptophan metabolism: 9, 10
- Propanoate metabolism: 8, 13
- Fatty Acid Degradation: 8, 17
- Selenocompound metabolism: 8, 27
- Pentose and glucuronate interconversions: 8, 17
- Drug metabolism - other enzymes: 8, 14
- Chloroalkane and chloroalkene degradation: 8, 10
- Peptidoglycan biosynthesis: 8, 9
- Glutathione metabolism: 8, 9
- Butanoate metabolism: 7, 16
- Glycerolipid metabolism: 7, 14
- Nitrogen metabolism: 7, 18
- Toluene degradation: 7, 4
- Chlorocyclohexane and chlorobenzene degradation: 7, 4
- Streptomycin biosynthesis: 6, 17
- Valine, leucine and isoleucine degradation: 6, 3
- Glucosinolate biosynthesis: 6, 1
- Tyrosine metabolism: 5, 7
- Citrate cycle (TCA cycle): 5, 5
- Ascorbate and aldarate metabolism: 5, 14
- Cyanoamino acid metabolism: 5, 6
- Aminobenzoate degradation: 4, 8
- beta-Alanine metabolism: 4, 4
- Benzoate degradation: 4, 8
- D-Arginine and D-ornithine metabolism: 4, 4
- Phenylpropanoid biosynthesis: 4, 4
- Lysine degradation: 4, 4
- Sulfur metabolism: 4, 5
- Lipopolysaccharide biosynthesis: 4, 4
- D-Glutamine and D-glutamate metabolism: 4, 5
- Monoterpenoid biosynthesis: 4, 1
- D-Alanine metabolism: 3, 6
- Lipoic acid metabolism: 3, 4
- Biotin metabolism: 3, 4
- Styrene degradation: 3, 6
- fatty acid beta-oxidation II (peroxisome): 3, 6
- Drug metabolism - cytochrome P450: 3, 2
- Taurine and hypotaurine metabolism: 3, 6
- Fluorobenzoate degradation: 3, 3
- Synthesis and degradation of ketone bodies: 3, 2
- Limonene and pinene degradation: 3, 4
- Fatty acid elongation: 2, 5
- Inositol phosphate metabolism: 2, 3
- molybdenum cofactor biosynthesis: 2, 8
- dTDP-3-acetamido-alpha-D-fucose biosynthesis: 2, 2
- Naphthalene degradation: 2, 5
- Butirosin and neomycin biosynthesis: 2, 4
- Carbon fixation in photosynthetic organisms: 2, 8
- Carbon fixation pathways in prokaryotes: 2, 2
- Caprolactam degradation: 2, 4
- Sphingolipid metabolism: 2, 2
- Arachidonic acid metabolism: 2, 1
- Phosphonate and phosphinate metabolism: 2, 2
- S-methyl-5'-thioadenosine degradation III: 1, 5
- Biosynthesis of siderophore group nonribosomal peptides: 1, 1
- Carotenoid biosynthesis: 1, 1
- pyruvate fermentation to acetate and lactate I: 1, 5
- Metabolism of xenobiotics by cytochrome P450: 1, 2
- Retinol metabolism: 1, 2
- glycerol degradation V: 1, 3
- acetyl-CoA fermentation to butanoate II: 1, 1
- Tropane, piperidine and pyridine alkaloid biosynthesis: 1, 2
- nylon-6 oligomer degradation: 1, 1
- Biosynthesis of ansamycins: 1, 6
- C5-Branched dibasic acid metabolism: 1, 1
- Biosynthesis of 12-, 14- and 16-membered macrolides: 1, 1
- N-Glycan biosynthesis: 1, 2
- Aminoacyl-tRNA biosynthesis: 1, 1
- enterobacterial common antigen biosynthesis: 1, 1
- superpathway of cytosolic glycolysis (plants), pyruvate dehydrogenase and TCA cycle: 1, 2
- Biosynthesis of vancomycin group antibiotics: 1, 2
- Steroid hormone biosynthesis: 1, 1
- superpathway of (Kdo)2-lipid A biosynthesis: 1, 3
- Ether lipid metabolism: 1, 1
- trehalose degradation I (low osmolarity): 1, 6
- Xylene degradation: 1, 1
- Steroid degradation: 1, 1
- citrate lyase activation: 1, 1
- cyanate degradation: 1, 2
- Geraniol degradation: 1, 1
- vancomycin resistance I: 1, 1
- ATP biosynthesis: 1, 0
- L-lysine biosynthesis I: 1, 0
- poly(ribitol phosphate) wall teichoic acid biosynthesis I (B. subtilis): 1, 0
- nitrogen fixation I (ferredoxin): 1, 0
- L-histidine degradation I: 1, 0
- nitrate reduction I (denitrification): 1, 0
- L-methionine biosynthesis IV (archaea): 1, 0
- iron reduction and absorption: 1, 0
- 4-aminophenol degradation: 1, 0
- hydrogen production I: 1, 0

Biomass reaction Biomass Reaction: 0.4 Protein biosynthesis + 0.15 RNA transcription + 0.05 DNA replication + 0.05 Lipid + 0.2 Cell Wall polymer + 0.2 Cofactor Pool + 20 H2O + 20 ATP => Biomass + 20 ADP + 20 Phosphate